Reactions with no subsystem in Saccharomyces cerevisiae S288C (part 71 of 103)
Subsystem of RBA model of TFA model of The Consensus Genome-Scale Metabolic Model of Yeast (SchubertP/DeleteriousGenes), a genome-scale metabolic model of Saccharomyces cerevisiae S288C. It holds 8844 reactions and 1384 genes.

- 0.015 Ala-tRNA(Ala) + 0.408 GTP + 0.612 H2O + 0.001 Cys-tRNA(Cys) + 0.006 Asp-tRNA(Asp) + 0.008 Glu-tRNA(Glu) + 0.004 Phe-tRNA(Phe) + 0.013 Gly-tRNA(Gly) + 0.005 His-tRNA(His) + 0.006 Ile-tRNA(Ile) + 0.022 Lys-tRNA(Lys) + 0.013 Leu-tRNA(Leu) + 0.001 Met-tRNA(Met) + 0.012 Asn-tRNA(Asn) + 0.007 Pro-tRNA(Pro) + 0.01 Gln-tRNA(Gln) + 0.033 Arg-tRNA(Arg) + 0.006 Ser-tRNA(Ser) + 0.01 Thr-tRNA(Thr) + 0.015 Val-tRNA(Val) + 0.005 Trp-tRNA(Trp) + 0.012 Tyr-tRNA(Tyr) + 0.204 ATP → 0.015 tRNA(Ala) + 0.408 GDP + 0.612 phosphate + 0.816 H+ + 0.001 tRNA(Cys) + 0.006 tRNA(Asp) + 0.008 tRNA(Glu) + 0.004 tRNA(Phe) + 0.013 tRNA(Gly) + 0.005 tRNA(His) + 0.006 tRNA(Ile) + 0.022 tRNA(Lys) + 0.013 tRNA(Leu) + 0.001 tRNA(Met) + 0.012 tRNA(Asn) + 0.007 tRNA(Pro) + 0.01 tRNA(Gln) + 0.033 tRNA(Arg) + 0.006 tRNA(Ser) + 0.01 tRNA(Thr) + 0.015 tRNA(Val) + 0.005 tRNA(Trp) + 0.012 tRNA(Tyr) + 0.204 capacity pm_translation + 0.204 ADP + 0.0102 capacity pm_folding + macromolecule YLR029C (P05748) in the cytoplasm. production reaction for YLR029C (µmol), no gene assigned.
- 0.005 Ala-tRNA(Ala) [cytoplasm] + 0.166 GTP [cytoplasm] + 0.332 H2O [cytoplasm] + 0.004 Cys-tRNA(Cys) [cytoplasm] + 0.009 Asp-tRNA(Asp) [cytoplasm] + 0.004 Glu-tRNA(Glu) [cytoplasm] + 0.005 Phe-tRNA(Phe) [cytoplasm] + 0.004 Gly-tRNA(Gly) [cytoplasm] + 0.003 His-tRNA(His) [cytoplasm] + 0.003 Ile-tRNA(Ile) [cytoplasm] + 0.007 Lys-tRNA(Lys) [cytoplasm] + 0.003 Leu-tRNA(Leu) [cytoplasm] + 0.002 Met-tRNA(Met) [cytoplasm] + 0.005 Asn-tRNA(Asn) [cytoplasm] + 0.004 Pro-tRNA(Pro) [cytoplasm] + 0.006 Gln-tRNA(Gln) [cytoplasm] + 0.002 Arg-tRNA(Arg) [cytoplasm] + 0.003 Ser-tRNA(Ser) [cytoplasm] + 0.003 Thr-tRNA(Thr) [cytoplasm] + 0.004 Val-tRNA(Val) [cytoplasm] + 0.004 Trp-tRNA(Trp) [cytoplasm] + 0.003 Tyr-tRNA(Tyr) [cytoplasm] + 0.166 ATP [cytoplasm] + 0.083 ATP [mitochondrion] + 0.083 H2O [mitochondrion] → 0.005 tRNA(Ala) [cytoplasm] + 0.166 GDP [cytoplasm] + 0.332 phosphate [cytoplasm] + 0.415 H+ [cytoplasm] + 0.004 tRNA(Cys) [cytoplasm] + 0.009 tRNA(Asp) [cytoplasm] + 0.004 tRNA(Glu) [cytoplasm] + 0.005 tRNA(Phe) [cytoplasm] + 0.004 tRNA(Gly) [cytoplasm] + 0.003 tRNA(His) [cytoplasm] + 0.003 tRNA(Ile) [cytoplasm] + 0.007 tRNA(Lys) [cytoplasm] + 0.003 tRNA(Leu) [cytoplasm] + 0.002 tRNA(Met) [cytoplasm] + 0.005 tRNA(Asn) [cytoplasm] + 0.004 tRNA(Pro) [cytoplasm] + 0.006 tRNA(Gln) [cytoplasm] + 0.002 tRNA(Arg) [cytoplasm] + 0.003 tRNA(Ser) [cytoplasm] + 0.003 tRNA(Thr) [cytoplasm] + 0.004 tRNA(Val) [cytoplasm] + 0.004 tRNA(Trp) [cytoplasm] + 0.003 tRNA(Tyr) [cytoplasm] + 0.083 capacity pm_translation [cytoplasm] + 0.166 ADP [cytoplasm] + 0.00415 capacity pm_folding [cytoplasm] + 0.00415 capacity pm_tom_translocation [cytoplasm] + 0.083 ADP [mitochondrion] + 0.083 phosphate [mitochondrion] + 0.083 H+ [mitochondrion] + 0.00415 capacity pm_tim22_translocation [cytoplasm] + macromolecule YLR038C (Q01519) [mitochondrial membrane]. production reaction for YLR038C (µmol), no gene assigned.
- 0.054 Ala-tRNA(Ala) + 1.126 GTP + 1.689 H2O + 0.004 Cys-tRNA(Cys) + 0.029 Asp-tRNA(Asp) + 0.03 Glu-tRNA(Glu) + 0.023 Phe-tRNA(Phe) + 0.042 Gly-tRNA(Gly) + 0.012 His-tRNA(His) + 0.037 Ile-tRNA(Ile) + 0.035 Lys-tRNA(Lys) + 0.054 Leu-tRNA(Leu) + 0.013 Met-tRNA(Met) + 0.029 Asn-tRNA(Asn) + 0.026 Pro-tRNA(Pro) + 0.022 Gln-tRNA(Gln) + 0.015 Arg-tRNA(Arg) + 0.03 Ser-tRNA(Ser) + 0.044 Thr-tRNA(Thr) + 0.04 Val-tRNA(Val) + 0.007 Trp-tRNA(Trp) + 0.017 Tyr-tRNA(Tyr) + 0.001 Mg(2+) + 0.001 TDP + 0.563 ATP → 0.054 tRNA(Ala) + 1.126 GDP + 1.689 phosphate + 2.252 H+ + 0.004 tRNA(Cys) + 0.029 tRNA(Asp) + 0.03 tRNA(Glu) + 0.023 tRNA(Phe) + 0.042 tRNA(Gly) + 0.012 tRNA(His) + 0.037 tRNA(Ile) + 0.035 tRNA(Lys) + 0.054 tRNA(Leu) + 0.013 tRNA(Met) + 0.029 tRNA(Asn) + 0.026 tRNA(Pro) + 0.022 tRNA(Gln) + 0.015 tRNA(Arg) + 0.03 tRNA(Ser) + 0.044 tRNA(Thr) + 0.04 tRNA(Val) + 0.007 tRNA(Trp) + 0.017 tRNA(Tyr) + 0.563 capacity pm_translation + 0.563 ADP + 0.02815 capacity pm_folding + macromolecule YLR044C (P06169) in the cytoplasm. production reaction for YLR044C (µmol), no gene assigned.
- 4 macromolecule YLR044C (P06169) [cytoplasm] + 380.304 fwd efficiency r_4669_iso2_enzyme [cytoplasm] → 2.252 compartment density for c [cytoplasm] + 2.252 compartment density for cell [cell]. r_4669_iso2_enzyme concentration (µmol), encoded by PDC1 [YLR044C].
- 4 macromolecule YLR044C (P06169) [cytoplasm] + 174.744 fwd efficiency PYRDC2_iso2_enzyme [cytoplasm] → 2.252 compartment density for c [cytoplasm] + 2.252 compartment density for cell [cell]. PYRDC2_iso2_enzyme concentration (µmol), encoded by PDC1 [YLR044C].
- 4 macromolecule YLR044C (P06169) [cytoplasm] + 184.896 fwd efficiency INDPYRD_iso2_enzyme [cytoplasm] → 2.252 compartment density for c [cytoplasm] + 2.252 compartment density for cell [cell]. INDPYRD_iso2_enzyme concentration (µmol), encoded by PDC1 [YLR044C].
- 4 macromolecule YLR044C (P06169) [cytoplasm] + 187.704 fwd efficiency ACALDCD_iso2_enzyme [cytoplasm] → 2.252 compartment density for c [cytoplasm] + 2.252 compartment density for cell [cell]. ACALDCD_iso2_enzyme concentration (µmol), encoded by PDC1 [YLR044C].
- 4 macromolecule YLR044C (P06169) [cytoplasm] + 3910.99 fwd efficiency PYRDC_iso2_enzyme [cytoplasm] → 2.252 compartment density for c [cytoplasm] + 2.252 compartment density for cell [cell]. PYRDC_iso2_enzyme concentration (µmol), encoded by PDC1 [YLR044C].
- 4 macromolecule YLR044C (P06169) [cytoplasm] + 136.656 fwd efficiency 3MOPDC_iso3_enzyme [cytoplasm] → 2.252 compartment density for c [cytoplasm] + 2.252 compartment density for cell [cell]. 3MOPDC_iso3_enzyme concentration (µmol), encoded by PDC1 [YLR044C].
- 4 macromolecule YLR044C (P06169) [cytoplasm] + 224.496 fwd efficiency r_4651_iso2_enzyme [cytoplasm] → 2.252 compartment density for c [cytoplasm] + 2.252 compartment density for cell [cell]. r_4651_iso2_enzyme concentration (µmol), encoded by PDC1 [YLR044C].
- 4 macromolecule YLR044C (P06169) [cytoplasm] + 380.304 fwd efficiency 3MOBDC_iso2_enzyme [cytoplasm] → 2.252 compartment density for c [cytoplasm] + 2.252 compartment density for cell [cell]. 3MOBDC_iso2_enzyme concentration (µmol), encoded by PDC1 [YLR044C].
- 0.028 Ala-tRNA(Ala) [cytoplasm] + 1.372 GTP [cytoplasm] + 4.802 H2O [cytoplasm] + 0.012 Cys-tRNA(Cys) [cytoplasm] + 0.03 Asp-tRNA(Asp) [cytoplasm] + 0.026 Glu-tRNA(Glu) [cytoplasm] + 0.041 Phe-tRNA(Phe) [cytoplasm] + 0.033 Gly-tRNA(Gly) [cytoplasm] + 0.029 His-tRNA(His) [cytoplasm] + 0.059 Ile-tRNA(Ile) [cytoplasm] + 0.033 Lys-tRNA(Lys) [cytoplasm] + 0.08 Leu-tRNA(Leu) [cytoplasm] + 0.01 Met-tRNA(Met) [cytoplasm] + 0.036 Asn-tRNA(Asn) [cytoplasm] + 0.039 Pro-tRNA(Pro) [cytoplasm] + 0.016 Gln-tRNA(Gln) [cytoplasm] + 0.041 Arg-tRNA(Arg) [cytoplasm] + 0.055 Ser-tRNA(Ser) [cytoplasm] + 0.039 Thr-tRNA(Thr) [cytoplasm] + 0.039 Val-tRNA(Val) [cytoplasm] + 0.011 Trp-tRNA(Trp) [cytoplasm] + 0.029 Tyr-tRNA(Tyr) [cytoplasm] + 0.001 FAD [cytoplasm] + 3.43 ATP [cytoplasm] + 0.001 GPI anchored protein (1 short and 1 long chain FAs) [endoplasmic reticulum] + 0.002 protein N-glycosylated [cell envelope] → 0.028 tRNA(Ala) [cytoplasm] + 1.372 GDP [cytoplasm] + 4.802 phosphate [cytoplasm] + 5.488 H+ [cytoplasm] + 0.012 tRNA(Cys) [cytoplasm] + 0.03 tRNA(Asp) [cytoplasm] + 0.026 tRNA(Glu) [cytoplasm] + 0.041 tRNA(Phe) [cytoplasm] + 0.033 tRNA(Gly) [cytoplasm] + 0.029 tRNA(His) [cytoplasm] + 0.059 tRNA(Ile) [cytoplasm] + 0.033 tRNA(Lys) [cytoplasm] + 0.08 tRNA(Leu) [cytoplasm] + 0.01 tRNA(Met) [cytoplasm] + 0.036 tRNA(Asn) [cytoplasm] + 0.039 tRNA(Pro) [cytoplasm] + 0.016 tRNA(Gln) [cytoplasm] + 0.041 tRNA(Arg) [cytoplasm] + 0.055 tRNA(Ser) [cytoplasm] + 0.039 tRNA(Thr) [cytoplasm] + 0.039 tRNA(Val) [cytoplasm] + 0.011 tRNA(Trp) [cytoplasm] + 0.029 tRNA(Tyr) [cytoplasm] + 0.686 capacity pm_translation [cytoplasm] + 3.43 ADP [cytoplasm] + 0.0343 capacity pm_folding [cytoplasm] + 0.003 protein [endoplasmic reticulum] + 0.686 capacity pm_secretion [cytoplasm] + macromolecule YLR047C (Q12209) [cell envelope]. production reaction for YLR047C (µmol), no gene assigned.
- macromolecule YLR047C (Q12209) [cell envelope] + 45 fwd efficiency r_4275_iso2_enzyme [cytoplasm] + 45 rev efficiency r_4275_iso2_enzyme [cytoplasm] → 0.686 compartment density for ce [cell envelope] + 0.686 compartment density for cell [cell]. r_4275_iso2_enzyme concentration (µmol), encoded by FRE8 [YLR047C].
- 0.018 Ala-tRNA(Ala) + 0.73 GTP + 1.095 H2O + 0.004 Cys-tRNA(Cys) + 0.02 Asp-tRNA(Asp) + 0.014 Glu-tRNA(Glu) + 0.026 Phe-tRNA(Phe) + 0.014 Gly-tRNA(Gly) + 0.018 His-tRNA(His) + 0.019 Ile-tRNA(Ile) + 0.02 Lys-tRNA(Lys) + 0.044 Leu-tRNA(Leu) + 0.009 Met-tRNA(Met) + 0.02 Asn-tRNA(Asn) + 0.017 Pro-tRNA(Pro) + 0.008 Gln-tRNA(Gln) + 0.014 Arg-tRNA(Arg) + 0.025 Ser-tRNA(Ser) + 0.018 Thr-tRNA(Thr) + 0.027 Val-tRNA(Val) + 0.01 Trp-tRNA(Trp) + 0.02 Tyr-tRNA(Tyr) + 0.001 iron(2+) + 0.365 ATP → 0.018 tRNA(Ala) + 0.73 GDP + 1.095 phosphate + 1.46 H+ + 0.004 tRNA(Cys) + 0.02 tRNA(Asp) + 0.014 tRNA(Glu) + 0.026 tRNA(Phe) + 0.014 tRNA(Gly) + 0.018 tRNA(His) + 0.019 tRNA(Ile) + 0.02 tRNA(Lys) + 0.044 tRNA(Leu) + 0.009 tRNA(Met) + 0.02 tRNA(Asn) + 0.017 tRNA(Pro) + 0.008 tRNA(Gln) + 0.014 tRNA(Arg) + 0.025 tRNA(Ser) + 0.018 tRNA(Thr) + 0.027 tRNA(Val) + 0.01 tRNA(Trp) + 0.02 tRNA(Tyr) + 0.365 capacity pm_translation + 0.365 ADP + 0.01825 capacity pm_folding + macromolecule YLR056W (P32353) in the cytoplasm. production reaction for YLR056W (µmol), no gene assigned.
- macromolecule YLR056W (P32353) [cytoplasm] + 27.5403 fwd efficiency C5STDS_enzyme [cytoplasm] → 0.365 compartment density for c [cytoplasm] + 0.365 compartment density for cell [cell]. C5STDS_enzyme concentration (µmol), encoded by ERG3 [YLR056W].
- 0.024 Ala-tRNA(Ala) [cytoplasm] + 1.698 GTP [cytoplasm] + 2.547 H2O [cytoplasm] + 0.007 Cys-tRNA(Cys) [cytoplasm] + 0.061 Asp-tRNA(Asp) [cytoplasm] + 0.053 Glu-tRNA(Glu) [cytoplasm] + 0.044 Phe-tRNA(Phe) [cytoplasm] + 0.044 Gly-tRNA(Gly) [cytoplasm] + 0.011 His-tRNA(His) [cytoplasm] + 0.064 Ile-tRNA(Ile) [cytoplasm] + 0.063 Lys-tRNA(Lys) [cytoplasm] + 0.091 Leu-tRNA(Leu) [cytoplasm] + 0.023 Met-tRNA(Met) [cytoplasm] + 0.054 Asn-tRNA(Asn) [cytoplasm] + 0.035 Pro-tRNA(Pro) [cytoplasm] + 0.034 Gln-tRNA(Gln) [cytoplasm] + 0.036 Arg-tRNA(Arg) [cytoplasm] + 0.081 Ser-tRNA(Ser) [cytoplasm] + 0.05 Thr-tRNA(Thr) [cytoplasm] + 0.037 Val-tRNA(Val) [cytoplasm] + 0.009 Trp-tRNA(Trp) [cytoplasm] + 0.028 Tyr-tRNA(Tyr) [cytoplasm] + 0.001 Ca(2+) [cytoplasm] + 0.849 ATP [cytoplasm] → 0.024 tRNA(Ala) [cytoplasm] + 1.698 GDP [cytoplasm] + 2.547 phosphate [cytoplasm] + 3.396 H+ [cytoplasm] + 0.007 tRNA(Cys) [cytoplasm] + 0.061 tRNA(Asp) [cytoplasm] + 0.053 tRNA(Glu) [cytoplasm] + 0.044 tRNA(Phe) [cytoplasm] + 0.044 tRNA(Gly) [cytoplasm] + 0.011 tRNA(His) [cytoplasm] + 0.064 tRNA(Ile) [cytoplasm] + 0.063 tRNA(Lys) [cytoplasm] + 0.091 tRNA(Leu) [cytoplasm] + 0.023 tRNA(Met) [cytoplasm] + 0.054 tRNA(Asn) [cytoplasm] + 0.035 tRNA(Pro) [cytoplasm] + 0.034 tRNA(Gln) [cytoplasm] + 0.036 tRNA(Arg) [cytoplasm] + 0.081 tRNA(Ser) [cytoplasm] + 0.05 tRNA(Thr) [cytoplasm] + 0.037 tRNA(Val) [cytoplasm] + 0.009 tRNA(Trp) [cytoplasm] + 0.028 tRNA(Tyr) [cytoplasm] + 0.849 capacity pm_translation [cytoplasm] + 0.849 ADP [cytoplasm] + 0.04245 capacity pm_folding [cytoplasm] + macromolecule YLR057W (Q12205) [endoplasmic reticulum]. production reaction for YLR057W (µmol), no gene assigned.
- macromolecule YLR057W (Q12205) [endoplasmic reticulum] + 31.626 fwd efficiency r_4271_iso2_enzyme [cytoplasm] + 31.626 rev efficiency r_4271_iso2_enzyme [cytoplasm] → 0.849 compartment density for er [endoplasmic reticulum] + 0.849 compartment density for cell [cell]. r_4271_iso2_enzyme concentration (µmol), encoded by MNL2 [YLR057W].
- macromolecule YLR057W (Q12205) [endoplasmic reticulum] + 3.53117 fwd efficiency r_4272_iso2_enzyme [cytoplasm] + 3.53117 rev efficiency r_4272_iso2_enzyme [cytoplasm] → 0.849 compartment density for er [endoplasmic reticulum] + 0.849 compartment density for cell [cell]. r_4272_iso2_enzyme concentration (µmol), encoded by MNL2 [YLR057W].
- 0.039 Ala-tRNA(Ala) + 0.938 GTP + 1.407 H2O + 0.005 Cys-tRNA(Cys) + 0.026 Asp-tRNA(Asp) + 0.029 Glu-tRNA(Glu) + 0.015 Phe-tRNA(Phe) + 0.035 Gly-tRNA(Gly) + 0.016 His-tRNA(His) + 0.031 Ile-tRNA(Ile) + 0.031 Lys-tRNA(Lys) + 0.037 Leu-tRNA(Leu) + 0.011 Met-tRNA(Met) + 0.02 Asn-tRNA(Asn) + 0.024 Pro-tRNA(Pro) + 0.015 Gln-tRNA(Gln) + 0.023 Arg-tRNA(Arg) + 0.029 Ser-tRNA(Ser) + 0.026 Thr-tRNA(Thr) + 0.031 Val-tRNA(Val) + 0.003 Trp-tRNA(Trp) + 0.023 Tyr-tRNA(Tyr) + 0.001 pyridoxal 5'-phosphate + 0.469 ATP → 0.039 tRNA(Ala) + 0.938 GDP + 1.407 phosphate + 1.876 H+ + 0.005 tRNA(Cys) + 0.026 tRNA(Asp) + 0.029 tRNA(Glu) + 0.015 tRNA(Phe) + 0.035 tRNA(Gly) + 0.016 tRNA(His) + 0.031 tRNA(Ile) + 0.031 tRNA(Lys) + 0.037 tRNA(Leu) + 0.011 tRNA(Met) + 0.02 tRNA(Asn) + 0.024 tRNA(Pro) + 0.015 tRNA(Gln) + 0.023 tRNA(Arg) + 0.029 tRNA(Ser) + 0.026 tRNA(Thr) + 0.031 tRNA(Val) + 0.003 tRNA(Trp) + 0.023 tRNA(Tyr) + 0.469 capacity pm_translation + 0.469 ADP + 0.02345 capacity pm_folding + macromolecule YLR058C (P37291) in the cytoplasm. production reaction for YLR058C (µmol), no gene assigned.
- macromolecule YLR058C (P37291) [cytoplasm] + 2.87946 fwd efficiency GHMT2r_enzyme [cytoplasm] + 25.9151 rev efficiency GHMT2r_enzyme [cytoplasm] → 0.469 compartment density for c [cytoplasm] + 0.469 compartment density for cell [cell]. GHMT2r_enzyme concentration (µmol), encoded by SHM2 [YLR058C].
- 0.037 Ala-tRNA(Ala) + 1.19 GTP + 1.785 H2O + 0.009 Cys-tRNA(Cys) + 0.04 Asp-tRNA(Asp) + 0.047 Glu-tRNA(Glu) + 0.029 Phe-tRNA(Phe) + 0.028 Gly-tRNA(Gly) + 0.015 His-tRNA(His) + 0.043 Ile-tRNA(Ile) + 0.046 Lys-tRNA(Lys) + 0.055 Leu-tRNA(Leu) + 0.013 Met-tRNA(Met) + 0.032 Asn-tRNA(Asn) + 0.03 Pro-tRNA(Pro) + 0.018 Gln-tRNA(Gln) + 0.025 Arg-tRNA(Arg) + 0.038 Ser-tRNA(Ser) + 0.03 Thr-tRNA(Thr) + 0.039 Val-tRNA(Val) + 0.004 Trp-tRNA(Trp) + 0.017 Tyr-tRNA(Tyr) + 0.001 Mg(2+) + 0.595 ATP → 0.037 tRNA(Ala) + 1.19 GDP + 1.785 phosphate + 2.38 H+ + 0.009 tRNA(Cys) + 0.04 tRNA(Asp) + 0.047 tRNA(Glu) + 0.029 tRNA(Phe) + 0.028 tRNA(Gly) + 0.015 tRNA(His) + 0.043 tRNA(Ile) + 0.046 tRNA(Lys) + 0.055 tRNA(Leu) + 0.013 tRNA(Met) + 0.032 tRNA(Asn) + 0.03 tRNA(Pro) + 0.018 tRNA(Gln) + 0.025 tRNA(Arg) + 0.038 tRNA(Ser) + 0.03 tRNA(Thr) + 0.039 tRNA(Val) + 0.004 tRNA(Trp) + 0.017 tRNA(Tyr) + 0.595 capacity pm_translation + 0.595 ADP + 0.02975 capacity pm_folding + macromolecule YLR060W (P15624) in the cytoplasm. production reaction for YLR060W (µmol), no gene assigned.
- 0.008 Ala-tRNA(Ala) + 0.242 GTP + 0.363 H2O + 0.007 Asp-tRNA(Asp) + 0.011 Glu-tRNA(Glu) + 0.005 Phe-tRNA(Phe) + 0.006 Gly-tRNA(Gly) + 0.001 His-tRNA(His) + 0.004 Ile-tRNA(Ile) + 0.013 Lys-tRNA(Lys) + 0.007 Leu-tRNA(Leu) + 0.001 Met-tRNA(Met) + 0.006 Asn-tRNA(Asn) + 0.004 Pro-tRNA(Pro) + 0.003 Gln-tRNA(Gln) + 0.004 Arg-tRNA(Arg) + 0.007 Ser-tRNA(Ser) + 0.013 Thr-tRNA(Thr) + 0.013 Val-tRNA(Val) + 0.001 Trp-tRNA(Trp) + 0.007 Tyr-tRNA(Tyr) + 0.121 ATP → 0.008 tRNA(Ala) + 0.242 GDP + 0.363 phosphate + 0.484 H+ + 0.007 tRNA(Asp) + 0.011 tRNA(Glu) + 0.005 tRNA(Phe) + 0.006 tRNA(Gly) + 0.001 tRNA(His) + 0.004 tRNA(Ile) + 0.013 tRNA(Lys) + 0.007 tRNA(Leu) + 0.001 tRNA(Met) + 0.006 tRNA(Asn) + 0.004 tRNA(Pro) + 0.003 tRNA(Gln) + 0.004 tRNA(Arg) + 0.007 tRNA(Ser) + 0.013 tRNA(Thr) + 0.013 tRNA(Val) + 0.001 tRNA(Trp) + 0.007 tRNA(Tyr) + 0.121 capacity pm_translation + 0.121 ADP + 0.00605 capacity pm_folding + macromolecule YLR061W (P05749) in the cytoplasm. production reaction for YLR061W (µmol), no gene assigned.
- 0.026 Ala-tRNA(Ala) + 0.712 GTP + 1.068 H2O + 0.007 Cys-tRNA(Cys) + 0.018 Asp-tRNA(Asp) + 0.026 Glu-tRNA(Glu) + 0.017 Phe-tRNA(Phe) + 0.032 Gly-tRNA(Gly) + 0.009 His-tRNA(His) + 0.031 Ile-tRNA(Ile) + 0.026 Lys-tRNA(Lys) + 0.025 Leu-tRNA(Leu) + 0.005 Met-tRNA(Met) + 0.011 Asn-tRNA(Asn) + 0.02 Pro-tRNA(Pro) + 0.008 Gln-tRNA(Gln) + 0.011 Arg-tRNA(Arg) + 0.021 Ser-tRNA(Ser) + 0.021 Thr-tRNA(Thr) + 0.032 Val-tRNA(Val) + 0.01 Tyr-tRNA(Tyr) + 0.001 Zn(2+) + 0.356 ATP → 0.026 tRNA(Ala) + 0.712 GDP + 1.068 phosphate + 1.424 H+ + 0.007 tRNA(Cys) + 0.018 tRNA(Asp) + 0.026 tRNA(Glu) + 0.017 tRNA(Phe) + 0.032 tRNA(Gly) + 0.009 tRNA(His) + 0.031 tRNA(Ile) + 0.026 tRNA(Lys) + 0.025 tRNA(Leu) + 0.005 tRNA(Met) + 0.011 tRNA(Asn) + 0.02 tRNA(Pro) + 0.008 tRNA(Gln) + 0.011 tRNA(Arg) + 0.021 tRNA(Ser) + 0.021 tRNA(Thr) + 0.032 tRNA(Val) + 0.01 tRNA(Tyr) + 0.356 capacity pm_translation + 0.356 ADP + 0.0178 capacity pm_folding + macromolecule YLR070C (Q07993) in the cytoplasm. production reaction for YLR070C (µmol), no gene assigned.
- macromolecule YLR070C (Q07993) [cytoplasm] + 98.91 fwd efficiency XYLTD_D_enzyme [cytoplasm] → 0.356 compartment density for c [cytoplasm] + 0.356 compartment density for cell [cell]. XYLTD_D_enzyme concentration (µmol), encoded by XYL2 [YLR070C].
- 0.02 Ala-tRNA(Ala) + 0.442 GTP + 0.663 H2O + 0.004 Cys-tRNA(Cys) + 0.011 Asp-tRNA(Asp) + 0.012 Glu-tRNA(Glu) + 0.01 Phe-tRNA(Phe) + 0.014 Gly-tRNA(Gly) + 0.005 His-tRNA(His) + 0.01 Ile-tRNA(Ile) + 0.022 Lys-tRNA(Lys) + 0.017 Leu-tRNA(Leu) + 0.004 Met-tRNA(Met) + 0.009 Asn-tRNA(Asn) + 0.01 Pro-tRNA(Pro) + 0.008 Gln-tRNA(Gln) + 0.022 Arg-tRNA(Arg) + 0.012 Ser-tRNA(Ser) + 0.005 Thr-tRNA(Thr) + 0.015 Val-tRNA(Val) + 0.002 Trp-tRNA(Trp) + 0.009 Tyr-tRNA(Tyr) + 0.221 ATP → 0.02 tRNA(Ala) + 0.442 GDP + 0.663 phosphate + 0.884 H+ + 0.004 tRNA(Cys) + 0.011 tRNA(Asp) + 0.012 tRNA(Glu) + 0.01 tRNA(Phe) + 0.014 tRNA(Gly) + 0.005 tRNA(His) + 0.01 tRNA(Ile) + 0.022 tRNA(Lys) + 0.017 tRNA(Leu) + 0.004 tRNA(Met) + 0.009 tRNA(Asn) + 0.01 tRNA(Pro) + 0.008 tRNA(Gln) + 0.022 tRNA(Arg) + 0.012 tRNA(Ser) + 0.005 tRNA(Thr) + 0.015 tRNA(Val) + 0.002 tRNA(Trp) + 0.009 tRNA(Tyr) + 0.221 capacity pm_translation + 0.221 ADP + 0.01105 capacity pm_folding + macromolecule YLR075W (P41805) in the cytoplasm. production reaction for YLR075W (µmol), no gene assigned.
- 0.038 Ala-tRNA(Ala) [cytoplasm] + 1.148 GTP [cytoplasm] + 4.018 H2O [cytoplasm] + 0.015 Cys-tRNA(Cys) [cytoplasm] + 0.016 Asp-tRNA(Asp) [cytoplasm] + 0.029 Glu-tRNA(Glu) [cytoplasm] + 0.038 Phe-tRNA(Phe) [cytoplasm] + 0.052 Gly-tRNA(Gly) [cytoplasm] + 0.007 His-tRNA(His) [cytoplasm] + 0.04 Ile-tRNA(Ile) [cytoplasm] + 0.03 Lys-tRNA(Lys) [cytoplasm] + 0.049 Leu-tRNA(Leu) [cytoplasm] + 0.02 Met-tRNA(Met) [cytoplasm] + 0.02 Asn-tRNA(Asn) [cytoplasm] + 0.021 Pro-tRNA(Pro) [cytoplasm] + 0.019 Gln-tRNA(Gln) [cytoplasm] + 0.015 Arg-tRNA(Arg) [cytoplasm] + 0.051 Ser-tRNA(Ser) [cytoplasm] + 0.027 Thr-tRNA(Thr) [cytoplasm] + 0.048 Val-tRNA(Val) [cytoplasm] + 0.014 Trp-tRNA(Trp) [cytoplasm] + 0.025 Tyr-tRNA(Tyr) [cytoplasm] + 2.87 ATP [cytoplasm] + 0.001 GPI anchored protein (1 short and 1 long chain FAs) [endoplasmic reticulum] + 0.002 protein N-glycosylated [cell envelope] → 0.038 tRNA(Ala) [cytoplasm] + 1.148 GDP [cytoplasm] + 4.018 phosphate [cytoplasm] + 4.592 H+ [cytoplasm] + 0.015 tRNA(Cys) [cytoplasm] + 0.016 tRNA(Asp) [cytoplasm] + 0.029 tRNA(Glu) [cytoplasm] + 0.038 tRNA(Phe) [cytoplasm] + 0.052 tRNA(Gly) [cytoplasm] + 0.007 tRNA(His) [cytoplasm] + 0.04 tRNA(Ile) [cytoplasm] + 0.03 tRNA(Lys) [cytoplasm] + 0.049 tRNA(Leu) [cytoplasm] + 0.02 tRNA(Met) [cytoplasm] + 0.02 tRNA(Asn) [cytoplasm] + 0.021 tRNA(Pro) [cytoplasm] + 0.019 tRNA(Gln) [cytoplasm] + 0.015 tRNA(Arg) [cytoplasm] + 0.051 tRNA(Ser) [cytoplasm] + 0.027 tRNA(Thr) [cytoplasm] + 0.048 tRNA(Val) [cytoplasm] + 0.014 tRNA(Trp) [cytoplasm] + 0.025 tRNA(Tyr) [cytoplasm] + 0.574 capacity pm_translation [cytoplasm] + 2.87 ADP [cytoplasm] + 0.0287 capacity pm_folding [cytoplasm] + 0.003 protein [endoplasmic reticulum] + 0.574 capacity pm_secretion [cytoplasm] + macromolecule YLR081W (P13181) [cell envelope]. production reaction for YLR081W (µmol), no gene assigned.
- macromolecule YLR081W (P13181) [cell envelope] → 0.574 compartment density for ce [cell envelope] + 0.574 compartment density for cell [cell]. GALt2_iso3_enzyme concentration (µmol), encoded by GAL2 [YLR081W].
- macromolecule YLR081W (P13181) [cell envelope] + 204.61 fwd efficiency GLCt1_iso17_enzyme [cytoplasm] → 0.574 compartment density for ce [cell envelope] + 0.574 compartment density for cell [cell]. GLCt1_iso17_enzyme concentration (µmol), encoded by GAL2 [YLR081W].
- 0.041 Ala-tRNA(Ala) [cytoplasm] + 1.228 GTP [cytoplasm] + 1.842 H2O [cytoplasm] + 0.006 Cys-tRNA(Cys) [cytoplasm] + 0.019 Asp-tRNA(Asp) [cytoplasm] + 0.036 Glu-tRNA(Glu) [cytoplasm] + 0.04 Phe-tRNA(Phe) [cytoplasm] + 0.031 Gly-tRNA(Gly) [cytoplasm] + 0.013 His-tRNA(His) [cytoplasm] + 0.048 Ile-tRNA(Ile) [cytoplasm] + 0.023 Lys-tRNA(Lys) [cytoplasm] + 0.078 Leu-tRNA(Leu) [cytoplasm] + 0.019 Met-tRNA(Met) [cytoplasm] + 0.032 Asn-tRNA(Asn) [cytoplasm] + 0.024 Pro-tRNA(Pro) [cytoplasm] + 0.016 Gln-tRNA(Gln) [cytoplasm] + 0.023 Arg-tRNA(Arg) [cytoplasm] + 0.066 Ser-tRNA(Ser) [cytoplasm] + 0.027 Thr-tRNA(Thr) [cytoplasm] + 0.039 Val-tRNA(Val) [cytoplasm] + 0.015 Trp-tRNA(Trp) [cytoplasm] + 0.018 Tyr-tRNA(Tyr) [cytoplasm] + 0.614 ATP [cytoplasm] → 0.041 tRNA(Ala) [cytoplasm] + 1.228 GDP [cytoplasm] + 1.842 phosphate [cytoplasm] + 2.456 H+ [cytoplasm] + 0.006 tRNA(Cys) [cytoplasm] + 0.019 tRNA(Asp) [cytoplasm] + 0.036 tRNA(Glu) [cytoplasm] + 0.04 tRNA(Phe) [cytoplasm] + 0.031 tRNA(Gly) [cytoplasm] + 0.013 tRNA(His) [cytoplasm] + 0.048 tRNA(Ile) [cytoplasm] + 0.023 tRNA(Lys) [cytoplasm] + 0.078 tRNA(Leu) [cytoplasm] + 0.019 tRNA(Met) [cytoplasm] + 0.032 tRNA(Asn) [cytoplasm] + 0.024 tRNA(Pro) [cytoplasm] + 0.016 tRNA(Gln) [cytoplasm] + 0.023 tRNA(Arg) [cytoplasm] + 0.066 tRNA(Ser) [cytoplasm] + 0.027 tRNA(Thr) [cytoplasm] + 0.039 tRNA(Val) [cytoplasm] + 0.015 tRNA(Trp) [cytoplasm] + 0.018 tRNA(Tyr) [cytoplasm] + 0.614 capacity pm_translation [cytoplasm] + 0.614 ADP [cytoplasm] + 0.0307 capacity pm_folding [cytoplasm] + macromolecule YLR088W (P39012) [endoplasmic reticulum]. production reaction for YLR088W (µmol), no gene assigned.
- 0.038 Ala-tRNA(Ala) [cytoplasm] + 1.184 GTP [cytoplasm] + 2.368 H2O [cytoplasm] + 0.006 Cys-tRNA(Cys) [cytoplasm] + 0.018 Asp-tRNA(Asp) [cytoplasm] + 0.048 Glu-tRNA(Glu) [cytoplasm] + 0.025 Phe-tRNA(Phe) [cytoplasm] + 0.034 Gly-tRNA(Gly) [cytoplasm] + 0.018 His-tRNA(His) [cytoplasm] + 0.035 Ile-tRNA(Ile) [cytoplasm] + 0.036 Lys-tRNA(Lys) [cytoplasm] + 0.06 Leu-tRNA(Leu) [cytoplasm] + 0.01 Met-tRNA(Met) [cytoplasm] + 0.026 Asn-tRNA(Asn) [cytoplasm] + 0.034 Pro-tRNA(Pro) [cytoplasm] + 0.032 Gln-tRNA(Gln) [cytoplasm] + 0.026 Arg-tRNA(Arg) [cytoplasm] + 0.051 Ser-tRNA(Ser) [cytoplasm] + 0.035 Thr-tRNA(Thr) [cytoplasm] + 0.035 Val-tRNA(Val) [cytoplasm] + 0.004 Trp-tRNA(Trp) [cytoplasm] + 0.021 Tyr-tRNA(Tyr) [cytoplasm] + 0.001 pyridoxal 5'-phosphate [cytoplasm] + 1.184 ATP [cytoplasm] + 0.592 ATP [mitochondrion] + 0.592 H2O [mitochondrion] → 0.038 tRNA(Ala) [cytoplasm] + 1.184 GDP [cytoplasm] + 2.368 phosphate [cytoplasm] + 2.96 H+ [cytoplasm] + 0.006 tRNA(Cys) [cytoplasm] + 0.018 tRNA(Asp) [cytoplasm] + 0.048 tRNA(Glu) [cytoplasm] + 0.025 tRNA(Phe) [cytoplasm] + 0.034 tRNA(Gly) [cytoplasm] + 0.018 tRNA(His) [cytoplasm] + 0.035 tRNA(Ile) [cytoplasm] + 0.036 tRNA(Lys) [cytoplasm] + 0.06 tRNA(Leu) [cytoplasm] + 0.01 tRNA(Met) [cytoplasm] + 0.026 tRNA(Asn) [cytoplasm] + 0.034 tRNA(Pro) [cytoplasm] + 0.032 tRNA(Gln) [cytoplasm] + 0.026 tRNA(Arg) [cytoplasm] + 0.051 tRNA(Ser) [cytoplasm] + 0.035 tRNA(Thr) [cytoplasm] + 0.035 tRNA(Val) [cytoplasm] + 0.004 tRNA(Trp) [cytoplasm] + 0.021 tRNA(Tyr) [cytoplasm] + 0.592 capacity pm_translation [cytoplasm] + 1.184 ADP [cytoplasm] + 0.0296 capacity pm_folding [cytoplasm] + 0.0296 capacity pm_tom_translocation [cytoplasm] + 0.592 ADP [mitochondrion] + 0.592 phosphate [mitochondrion] + 0.592 H+ [mitochondrion] + 0.0296 capacity pm_tim23_translocation [cytoplasm] + macromolecule YLR089C (P52893) [mitochondrion]. production reaction for YLR089C (µmol), no gene assigned.
- macromolecule YLR089C (P52893) [mitochondrion] + 1.84449 fwd efficiency ALATA_Lm_enzyme [cytoplasm] + 1.66004 rev efficiency ALATA_Lm_enzyme [cytoplasm] → 0.592 compartment density for m [mitochondrion] + 0.592 compartment density for cell [cell]. ALATA_Lm_enzyme concentration (µmol), encoded by ALT1 [YLR089C].
- 0.061 Ala-tRNA(Ala) [cytoplasm] + 1.786 GTP [cytoplasm] + 6.251 H2O [cytoplasm] + 0.014 Cys-tRNA(Cys) [cytoplasm] + 0.049 Asp-tRNA(Asp) [cytoplasm] + 0.042 Glu-tRNA(Glu) [cytoplasm] + 0.045 Phe-tRNA(Phe) [cytoplasm] + 0.053 Gly-tRNA(Gly) [cytoplasm] + 0.017 His-tRNA(His) [cytoplasm] + 0.063 Ile-tRNA(Ile) [cytoplasm] + 0.052 Lys-tRNA(Lys) [cytoplasm] + 0.079 Leu-tRNA(Leu) [cytoplasm] + 0.01 Met-tRNA(Met) [cytoplasm] + 0.046 Asn-tRNA(Asn) [cytoplasm] + 0.048 Pro-tRNA(Pro) [cytoplasm] + 0.021 Gln-tRNA(Gln) [cytoplasm] + 0.032 Arg-tRNA(Arg) [cytoplasm] + 0.081 Ser-tRNA(Ser) [cytoplasm] + 0.051 Thr-tRNA(Thr) [cytoplasm] + 0.07 Val-tRNA(Val) [cytoplasm] + 0.017 Trp-tRNA(Trp) [cytoplasm] + 0.042 Tyr-tRNA(Tyr) [cytoplasm] + 4.465 ATP [cytoplasm] + 0.001 GPI anchored protein (1 short and 1 long chain FAs) [endoplasmic reticulum] + 0.002 protein N-glycosylated [cell envelope] → 0.061 tRNA(Ala) [cytoplasm] + 1.786 GDP [cytoplasm] + 6.251 phosphate [cytoplasm] + 7.144 H+ [cytoplasm] + 0.014 tRNA(Cys) [cytoplasm] + 0.049 tRNA(Asp) [cytoplasm] + 0.042 tRNA(Glu) [cytoplasm] + 0.045 tRNA(Phe) [cytoplasm] + 0.053 tRNA(Gly) [cytoplasm] + 0.017 tRNA(His) [cytoplasm] + 0.063 tRNA(Ile) [cytoplasm] + 0.052 tRNA(Lys) [cytoplasm] + 0.079 tRNA(Leu) [cytoplasm] + 0.01 tRNA(Met) [cytoplasm] + 0.046 tRNA(Asn) [cytoplasm] + 0.048 tRNA(Pro) [cytoplasm] + 0.021 tRNA(Gln) [cytoplasm] + 0.032 tRNA(Arg) [cytoplasm] + 0.081 tRNA(Ser) [cytoplasm] + 0.051 tRNA(Thr) [cytoplasm] + 0.07 tRNA(Val) [cytoplasm] + 0.017 tRNA(Trp) [cytoplasm] + 0.042 tRNA(Tyr) [cytoplasm] + 0.893 capacity pm_translation [cytoplasm] + 4.465 ADP [cytoplasm] + 0.04465 capacity pm_folding [cytoplasm] + 0.003 protein [endoplasmic reticulum] + 0.893 capacity pm_secretion [cytoplasm] + macromolecule YLR092W (Q12325) [cell envelope]. production reaction for YLR092W (µmol), no gene assigned.
- macromolecule YLR092W (Q12325) [cell envelope] + 915.23 fwd efficiency SO4ti_iso2_enzyme [cytoplasm] → 0.893 compartment density for ce [cell envelope] + 0.893 compartment density for cell [cell]. SO4ti_iso2_enzyme concentration (µmol), encoded by SUL2 [YLR092W].
- 0.018 Ala-tRNA(Ala) + 0.694 GTP + 1.041 H2O + 0.001 Cys-tRNA(Cys) + 0.022 Asp-tRNA(Asp) + 0.015 Glu-tRNA(Glu) + 0.018 Phe-tRNA(Phe) + 0.019 Gly-tRNA(Gly) + 0.003 His-tRNA(His) + 0.028 Ile-tRNA(Ile) + 0.026 Lys-tRNA(Lys) + 0.034 Leu-tRNA(Leu) + 0.007 Met-tRNA(Met) + 0.023 Asn-tRNA(Asn) + 0.013 Pro-tRNA(Pro) + 0.012 Gln-tRNA(Gln) + 0.013 Arg-tRNA(Arg) + 0.019 Ser-tRNA(Ser) + 0.022 Thr-tRNA(Thr) + 0.028 Val-tRNA(Val) + 0.004 Trp-tRNA(Trp) + 0.022 Tyr-tRNA(Tyr) + 0.347 ATP → 0.018 tRNA(Ala) + 0.694 GDP + 1.041 phosphate + 1.388 H+ + 0.001 tRNA(Cys) + 0.022 tRNA(Asp) + 0.015 tRNA(Glu) + 0.018 tRNA(Phe) + 0.019 tRNA(Gly) + 0.003 tRNA(His) + 0.028 tRNA(Ile) + 0.026 tRNA(Lys) + 0.034 tRNA(Leu) + 0.007 tRNA(Met) + 0.023 tRNA(Asn) + 0.013 tRNA(Pro) + 0.012 tRNA(Gln) + 0.013 tRNA(Arg) + 0.019 tRNA(Ser) + 0.022 tRNA(Thr) + 0.028 tRNA(Val) + 0.004 tRNA(Trp) + 0.022 tRNA(Tyr) + 0.347 capacity pm_translation + 0.347 ADP + 0.01735 capacity pm_folding + macromolecule YLR100W (Q12452) in the cytoplasm. production reaction for YLR100W (µmol), no gene assigned.
- macromolecule YLR100W (Q12452) [cytoplasm] + 59.2545 fwd efficiency HMR_1509_enzyme [cytoplasm] → 0.347 compartment density for c [cytoplasm] + 0.347 compartment density for cell [cell]. HMR_1509_enzyme concentration (µmol), encoded by ERG27 [YLR100W].
- macromolecule YLR100W (Q12452) [cytoplasm] + 59.2545 fwd efficiency r_0236_enzyme [cytoplasm] → 0.347 compartment density for c [cytoplasm] + 0.347 compartment density for cell [cell]. r_0236_enzyme concentration (µmol), encoded by ERG27 [YLR100W].
- 0.016 Ala-tRNA(Ala) [cytoplasm] + 0.352 GTP [cytoplasm] + 0.528 H2O [cytoplasm] + 0.003 Cys-tRNA(Cys) [cytoplasm] + 0.011 Asp-tRNA(Asp) [cytoplasm] + 0.01 Glu-tRNA(Glu) [cytoplasm] + 0.007 Phe-tRNA(Phe) [cytoplasm] + 0.011 Gly-tRNA(Gly) [cytoplasm] + 0.003 His-tRNA(His) [cytoplasm] + 0.011 Ile-tRNA(Ile) [cytoplasm] + 0.014 Lys-tRNA(Lys) [cytoplasm] + 0.008 Leu-tRNA(Leu) [cytoplasm] + 0.003 Met-tRNA(Met) [cytoplasm] + 0.007 Asn-tRNA(Asn) [cytoplasm] + 0.008 Pro-tRNA(Pro) [cytoplasm] + 0.005 Gln-tRNA(Gln) [cytoplasm] + 0.001 Arg-tRNA(Arg) [cytoplasm] + 0.016 Ser-tRNA(Ser) [cytoplasm] + 0.012 Thr-tRNA(Thr) [cytoplasm] + 0.02 Val-tRNA(Val) [cytoplasm] + 0.004 Trp-tRNA(Trp) [cytoplasm] + 0.006 Tyr-tRNA(Tyr) [cytoplasm] + 0.176 ATP [cytoplasm] → 0.016 tRNA(Ala) [cytoplasm] + 0.352 GDP [cytoplasm] + 0.528 phosphate [cytoplasm] + 0.704 H+ [cytoplasm] + 0.003 tRNA(Cys) [cytoplasm] + 0.011 tRNA(Asp) [cytoplasm] + 0.01 tRNA(Glu) [cytoplasm] + 0.007 tRNA(Phe) [cytoplasm] + 0.011 tRNA(Gly) [cytoplasm] + 0.003 tRNA(His) [cytoplasm] + 0.011 tRNA(Ile) [cytoplasm] + 0.014 tRNA(Lys) [cytoplasm] + 0.008 tRNA(Leu) [cytoplasm] + 0.003 tRNA(Met) [cytoplasm] + 0.007 tRNA(Asn) [cytoplasm] + 0.008 tRNA(Pro) [cytoplasm] + 0.005 tRNA(Gln) [cytoplasm] + 0.001 tRNA(Arg) [cytoplasm] + 0.016 tRNA(Ser) [cytoplasm] + 0.012 tRNA(Thr) [cytoplasm] + 0.02 tRNA(Val) [cytoplasm] + 0.004 tRNA(Trp) [cytoplasm] + 0.006 tRNA(Tyr) [cytoplasm] + 0.176 capacity pm_translation [cytoplasm] + 0.176 ADP [cytoplasm] + 0.0088 capacity pm_folding [cytoplasm] + macromolecule YLR109W (P38013) [peroxisome]. production reaction for YLR109W (µmol), no gene assigned.
- macromolecule YLR109W (P38013) [peroxisome] + 28.026 fwd efficiency THIORDXp_enzyme [cytoplasm] → 0.176 compartment density for p [peroxisome] + 0.176 compartment density for cell [cell]. THIORDXp_enzyme concentration (µmol), encoded by AHP1 [YLR109W].
- 0.035 Ala-tRNA(Ala) [cytoplasm] + 0.844 GTP [cytoplasm] + 2.954 H2O [cytoplasm] + 0.006 Cys-tRNA(Cys) [cytoplasm] + 0.019 Asp-tRNA(Asp) [cytoplasm] + 0.027 Glu-tRNA(Glu) [cytoplasm] + 0.028 Phe-tRNA(Phe) [cytoplasm] + 0.035 Gly-tRNA(Gly) [cytoplasm] + 0.015 His-tRNA(His) [cytoplasm] + 0.031 Ile-tRNA(Ile) [cytoplasm] + 0.014 Lys-tRNA(Lys) [cytoplasm] + 0.044 Leu-tRNA(Leu) [cytoplasm] + 0.01 Met-tRNA(Met) [cytoplasm] + 0.017 Asn-tRNA(Asn) [cytoplasm] + 0.017 Pro-tRNA(Pro) [cytoplasm] + 0.008 Gln-tRNA(Gln) [cytoplasm] + 0.011 Arg-tRNA(Arg) [cytoplasm] + 0.034 Ser-tRNA(Ser) [cytoplasm] + 0.023 Thr-tRNA(Thr) [cytoplasm] + 0.028 Val-tRNA(Val) [cytoplasm] + 0.006 Trp-tRNA(Trp) [cytoplasm] + 0.014 Tyr-tRNA(Tyr) [cytoplasm] + 2.11 ATP [cytoplasm] + 0.001 GPI anchored protein (1 short and 1 long chain FAs) [endoplasmic reticulum] + 0.002 protein N-glycosylated [cell envelope] → 0.035 tRNA(Ala) [cytoplasm] + 0.844 GDP [cytoplasm] + 2.954 phosphate [cytoplasm] + 3.376 H+ [cytoplasm] + 0.006 tRNA(Cys) [cytoplasm] + 0.019 tRNA(Asp) [cytoplasm] + 0.027 tRNA(Glu) [cytoplasm] + 0.028 tRNA(Phe) [cytoplasm] + 0.035 tRNA(Gly) [cytoplasm] + 0.015 tRNA(His) [cytoplasm] + 0.031 tRNA(Ile) [cytoplasm] + 0.014 tRNA(Lys) [cytoplasm] + 0.044 tRNA(Leu) [cytoplasm] + 0.01 tRNA(Met) [cytoplasm] + 0.017 tRNA(Asn) [cytoplasm] + 0.017 tRNA(Pro) [cytoplasm] + 0.008 tRNA(Gln) [cytoplasm] + 0.011 tRNA(Arg) [cytoplasm] + 0.034 tRNA(Ser) [cytoplasm] + 0.023 tRNA(Thr) [cytoplasm] + 0.028 tRNA(Val) [cytoplasm] + 0.006 tRNA(Trp) [cytoplasm] + 0.014 tRNA(Tyr) [cytoplasm] + 0.422 capacity pm_translation [cytoplasm] + 2.11 ADP [cytoplasm] + 0.0211 capacity pm_folding [cytoplasm] + 0.003 protein [endoplasmic reticulum] + 0.422 capacity pm_secretion [cytoplasm] + macromolecule YLR130C (Q12436) [cell envelope]. production reaction for YLR130C (µmol), no gene assigned.
- macromolecule YLR130C (Q12436) [cell envelope] + 0.112972 fwd efficiency ZN2t2_iso2_enzyme [cytoplasm] → 0.422 compartment density for ce [cell envelope] + 0.422 compartment density for cell [cell]. ZN2t2_iso2_enzyme concentration (µmol), encoded by ZRT2 [YLR130C].
- 0.031 Ala-tRNA(Ala) + 1.164 GTP + 1.746 H2O + 0.006 Cys-tRNA(Cys) + 0.038 Asp-tRNA(Asp) + 0.04 Glu-tRNA(Glu) + 0.018 Phe-tRNA(Phe) + 0.027 Gly-tRNA(Gly) + 0.008 His-tRNA(His) + 0.044 Ile-tRNA(Ile) + 0.037 Lys-tRNA(Lys) + 0.051 Leu-tRNA(Leu) + 0.008 Met-tRNA(Met) + 0.035 Asn-tRNA(Asn) + 0.026 Pro-tRNA(Pro) + 0.03 Gln-tRNA(Gln) + 0.03 Arg-tRNA(Arg) + 0.061 Ser-tRNA(Ser) + 0.024 Thr-tRNA(Thr) + 0.032 Val-tRNA(Val) + 0.012 Trp-tRNA(Trp) + 0.024 Tyr-tRNA(Tyr) + 0.001 Mg(2+) + 0.582 ATP → 0.031 tRNA(Ala) + 1.164 GDP + 1.746 phosphate + 2.328 H+ + 0.006 tRNA(Cys) + 0.038 tRNA(Asp) + 0.04 tRNA(Glu) + 0.018 tRNA(Phe) + 0.027 tRNA(Gly) + 0.008 tRNA(His) + 0.044 tRNA(Ile) + 0.037 tRNA(Lys) + 0.051 tRNA(Leu) + 0.008 tRNA(Met) + 0.035 tRNA(Asn) + 0.026 tRNA(Pro) + 0.03 tRNA(Gln) + 0.03 tRNA(Arg) + 0.061 tRNA(Ser) + 0.024 tRNA(Thr) + 0.032 tRNA(Val) + 0.012 tRNA(Trp) + 0.024 tRNA(Tyr) + 0.582 capacity pm_translation + 0.582 ADP + 0.0291 capacity pm_folding + macromolecule YLR133W (P20485) in the cytoplasm. production reaction for YLR133W (µmol), no gene assigned.
- macromolecule YLR133W (P20485) [cytoplasm] + 15.984 fwd efficiency ETHAK_iso2_enzyme [cytoplasm] → 0.582 compartment density for c [cytoplasm] + 0.582 compartment density for cell [cell]. ETHAK_iso2_enzyme concentration (µmol), encoded by CKI1 [YLR133W].
- macromolecule YLR133W (P20485) [cytoplasm] + 0.18522 fwd efficiency CHOLK_enzyme [cytoplasm] → 0.582 compartment density for c [cytoplasm] + 0.582 compartment density for cell [cell]. CHOLK_enzyme concentration (µmol), encoded by CKI1 [YLR133W].
- 0.052 Ala-tRNA(Ala) + 1.126 GTP + 1.689 H2O + 0.004 Cys-tRNA(Cys) + 0.028 Asp-tRNA(Asp) + 0.032 Glu-tRNA(Glu) + 0.021 Phe-tRNA(Phe) + 0.04 Gly-tRNA(Gly) + 0.014 His-tRNA(His) + 0.037 Ile-tRNA(Ile) + 0.033 Lys-tRNA(Lys) + 0.055 Leu-tRNA(Leu) + 0.014 Met-tRNA(Met) + 0.029 Asn-tRNA(Asn) + 0.027 Pro-tRNA(Pro) + 0.02 Gln-tRNA(Gln) + 0.019 Arg-tRNA(Arg) + 0.027 Ser-tRNA(Ser) + 0.042 Thr-tRNA(Thr) + 0.044 Val-tRNA(Val) + 0.007 Trp-tRNA(Trp) + 0.018 Tyr-tRNA(Tyr) + 0.001 Mg(2+) + 0.001 TDP + 0.563 ATP → 0.052 tRNA(Ala) + 1.126 GDP + 1.689 phosphate + 2.252 H+ + 0.004 tRNA(Cys) + 0.028 tRNA(Asp) + 0.032 tRNA(Glu) + 0.021 tRNA(Phe) + 0.04 tRNA(Gly) + 0.014 tRNA(His) + 0.037 tRNA(Ile) + 0.033 tRNA(Lys) + 0.055 tRNA(Leu) + 0.014 tRNA(Met) + 0.029 tRNA(Asn) + 0.027 tRNA(Pro) + 0.02 tRNA(Gln) + 0.019 tRNA(Arg) + 0.027 tRNA(Ser) + 0.042 tRNA(Thr) + 0.044 tRNA(Val) + 0.007 tRNA(Trp) + 0.018 tRNA(Tyr) + 0.563 capacity pm_translation + 0.563 ADP + 0.02815 capacity pm_folding + macromolecule YLR134W (P16467) in the cytoplasm. production reaction for YLR134W (µmol), no gene assigned.
- 4 macromolecule YLR134W (P16467) [cytoplasm] + 226.296 fwd efficiency INDPYRD_iso3_enzyme [cytoplasm] → 2.252 compartment density for c [cytoplasm] + 2.252 compartment density for cell [cell]. INDPYRD_iso3_enzyme concentration (µmol), encoded by PDC5 [YLR134W].
- 4 macromolecule YLR134W (P16467) [cytoplasm] + 569.52 fwd efficiency r_4669_iso3_enzyme [cytoplasm] → 2.252 compartment density for c [cytoplasm] + 2.252 compartment density for cell [cell]. r_4669_iso3_enzyme concentration (µmol), encoded by PDC5 [YLR134W].
- 4 macromolecule YLR134W (P16467) [cytoplasm] + 569.52 fwd efficiency 3MOBDC_iso3_enzyme [cytoplasm] → 2.252 compartment density for c [cytoplasm] + 2.252 compartment density for cell [cell]. 3MOBDC_iso3_enzyme concentration (µmol), encoded by PDC5 [YLR134W].
- 4 macromolecule YLR134W (P16467) [cytoplasm] + 229.752 fwd efficiency ACALDCD_iso3_enzyme [cytoplasm] → 2.252 compartment density for c [cytoplasm] + 2.252 compartment density for cell [cell]. ACALDCD_iso3_enzyme concentration (µmol), encoded by PDC5 [YLR134W].
- 4 macromolecule YLR134W (P16467) [cytoplasm] + 213.84 fwd efficiency PYRDC2_iso3_enzyme [cytoplasm] → 2.252 compartment density for c [cytoplasm] + 2.252 compartment density for cell [cell]. PYRDC2_iso3_enzyme concentration (µmol), encoded by PDC5 [YLR134W].
- 4 macromolecule YLR134W (P16467) [cytoplasm] + 274.68 fwd efficiency r_4651_iso3_enzyme [cytoplasm] → 2.252 compartment density for c [cytoplasm] + 2.252 compartment density for cell [cell]. r_4651_iso3_enzyme concentration (µmol), encoded by PDC5 [YLR134W].
- 4 macromolecule YLR134W (P16467) [cytoplasm] + 2153.51 fwd efficiency PYRDC_iso3_enzyme [cytoplasm] → 2.252 compartment density for c [cytoplasm] + 2.252 compartment density for cell [cell]. PYRDC_iso3_enzyme concentration (µmol), encoded by PDC5 [YLR134W].
- 4 macromolecule YLR134W (P16467) [cytoplasm] + 167.256 fwd efficiency 3MOPDC_iso4_enzyme [cytoplasm] → 2.252 compartment density for c [cytoplasm] + 2.252 compartment density for cell [cell]. 3MOPDC_iso4_enzyme concentration (µmol), encoded by PDC5 [YLR134W].